Glycerophospholipid metabolism in Lacticaseibacillus rhamnosus
Subsystem of Lactobacillus rhamnosus strain IBL027 (Tjmoutinho/Lactobacillus), a genome-scale metabolic model of Lacticaseibacillus rhamnosus. It holds 10 reactions and 9 genes.
The model file names no subsystems; reactions are grouped by the subsystem or pathway that their identifiers have in BiGG, VMH, KEGG or MetaCyc, so a group may be only a fragment of its pathway.

1. sn-Glycero-3-phosphocholine glycerophosphohydrolase, EC 3.1.4.2, 3.1.4.46
   H2O + Glycerophosphocholine -> H+ + Glycerol-3-phosphate + Choline  (cytosol)
   Genes: 47715_._311_._peg_._1044 or 47715_._311_._peg_._1359 or 47715_._311_._peg_._2638

2. sn-Glycerol-3-phosphate:NADP+ 2-oxidoreductase, EC 1.1.1.94
   NADP + Glycerol-3-phosphate <-> NADPH + H+ + Glycerone-phosphate  (cytosol)
   Genes: 47715_._311_._peg_._2823 or 47715_._311_._peg_._2823

3. sn-Glycerol-3-phosphate:NAD+ 2-oxidoreductase, EC 1.1.1.8, 1.1.1.94
   NAD + Glycerol-3-phosphate <-> NADH + H+ + Glycerone-phosphate  (cytosol)
   Genes: 47715_._311_._peg_._2823 or 47715_._311_._peg_._2823

4. Acyl-CoA:glycerone-phosphate O-acyltransferase, EC 2.3.1.42
   Glycerone-phosphate + Acyl-CoA <-> CoA + Acylglycerone phosphate  (cytosol)
   Genes: 47715_._311_._peg_._2708

5. sn-Glycerol-3-phosphate:(acceptor) 2-oxidoreductase, EC 1.1.5.3, 1.1.99.5
   FAD + H+ + Glycerol-3-phosphate <-> Glycerone-phosphate + FADH2  (cytosol)
   Genes: 47715_._311_._peg_._993

6. sn-Glycero-3-phosphoethanolamine glycerophosphohydrolase, EC 3.1.4.2, 3.1.4.46
   H2O + Glycerophosphoethanolamine <-> H+ + Glycerol-3-phosphate + Aminoethanol  (cytosol)
   Genes: 47715_._311_._peg_._1044 or 47715_._311_._peg_._1359 or 47715_._311_._peg_._2638

7. CTP:sn-glycerol-3-phosphate cytidylyltransferase, EC 2.7.7.39
   CTP + Glycerol-3-phosphate -> PPi + CDPglycerol  (cytosol)

8. ethanolamine ammonia-lyase (acetaldehyde-forming), EC 4.3.1.7
   Aminoethanol <-> NH3 + Acetaldehyde  (cytosol)
   Genes: 47715_._311_._peg_._108

9. ATP:choline phosphotransferase, EC 2.7.1.32
   ATP + Choline <-> ADP + H+ + Phosphocholine  (cytosol)
   Genes: 47715_._311_._peg_._711

10. CTP:ethanolamine-phosphate cytidylyltransferase, EC 2.7.7.14
   CTP + Phosphoethanolamine <-> PPi + CDPethanolamine  (cytosol)
   Genes: 47715_._311_._peg_._1297

Genes: 47715_._311_._peg_._108, 47715_._311_._peg_._2823, 47715_._311_._peg_._1044, 47715_._311_._peg_._1359, 47715_._311_._peg_._2638, 47715_._311_._peg_._1297, 47715_._311_._peg_._711, 47715_._311_._peg_._2708, 47715_._311_._peg_._993